One subsystem of SRR9220367.asm1 (Gibbons-Lab/2021_microbiome_course_data), a genome-scale metabolic model of an organism or community that the file does not name: 34 reactions and 5 genes.
The model file names no subsystems; reactions are grouped by the subsystem or pathway that their identifiers have in BiGG, VMH, KEGG or MetaCyc, so a group may be only a fragment of its pathway.

1. Acetyl-CoA C-acyltransferase (hexanoyl-CoA) (r), EC 2.3.1.9
   Acetyl-CoA + Hexanoyl-CoA (n-C6:0CoA) ⇌ 3-Oxooctanoyl-CoA + CoA  (cytosol)

2. 3-hydroxyacyl-CoA dehydrogenase (3-oxooctanoyl-CoA), EC 1.1.1.211, 1.1.1.35
   3-Oxooctanoyl-CoA + H+ + NADH ⇌ (S)-3-Hydroxyoctanoyl-CoA + NAD+  (cytosol)
   Genes: k141_9_239

3. 3-hydroxyacyl-CoA dehydratase (3-hydroxyoctanoyl-CoA), EC 4.2.1.17, 4.2.1.74
   (S)-3-Hydroxyoctanoyl-CoA ⇌ H2O + Trans-Oct-2-enoyl-CoA  (cytosol)
   Genes: k141_9_239

4. 3-hydroxyacyl-CoA dehydrogenase (3-oxooctanoyl-CoA), EC 1.1.1.211, 1.1.1.35
   (S)-3-Hydroxyoctanoyl-CoA + NAD+ → 3-Oxooctanoyl-CoA + H+ + NADH  (cytosol)
   Genes: k141_9_239

5. Acetyl-CoA carboxylase, EC 6.4.1.2
   Acetyl-CoA + ATP + Bicarbonate → ADP + H+ + Malonyl CoA + Phosphate  (cytosol)
   Genes: k141_15_242 or k141_15_243 or (k141_15_242 and k141_15_243)

6. Malonyl-CoA-ACP transacylase, EC 2.3.1.-, 2.3.1.0, 2.3.1.39, 2.3.1.85, 2.3.1.86
   Acyl carrier protein + Malonyl CoA ⇌ CoA + Malonyl-[acyl-carrier protein]  (cytosol)
   Genes: k141_15_244

7. Acyl-CoA dehydrogenase (hexadecanoyl-CoA), EC 1.3.3.6, 1.3.8.7, 1.3.8.8, 1.3.8.9, 1.3.99.-, 1.3.99.3
   FAD + Palmitoyl-CoA (n-C16:0CoA) ⇌ FADH2 + Trans-Hexadec-2-enoyl-CoA  (cytosol)

8. 3-cis-2-trans-enoyl-CoA isomerase, EC 5.3.3.8
   Hexadecenoyl-CoA (n-C16:1CoA) ⇌ Trans-Hexadec-2-enoyl-CoA  (cytosol)
   Genes: k141_9_239

9. 3-hydroxyacyl-CoA dehydratase (3-hydroxyhexadecanoyl-CoA), EC 4.2.1.17, 4.2.1.74
   (S)-3-Hydroxyhexadecanoyl-CoA ⇌ H2O + Trans-Hexadec-2-enoyl-CoA  (cytosol)
   Genes: k141_9_239

10. Acetyl-CoA:oxalate CoA-transferase
   Acetyl-CoA + Oxalate ⇌ Acetate + Oxalyl-CoA  (cytosol)
   Genes: k141_11_71

11. 3-cis-2-trans-enoyl-CoA isomerase, EC 5.3.3.8
   Tetradecenoyl-CoA (n-C14:1CoA) ⇌ Trans-Tetradec-2-enoyl-CoA  (cytosol)
   Genes: k141_9_239

12. 3-hydroxyacyl-CoA dehydratase (3-hydroxytetradecanoyl-CoA), EC 4.2.1.17, 4.2.1.74
   (S)-3-Hydroxytetradecanoyl-CoA ⇌ H2O + Trans-Tetradec-2-enoyl-CoA  (cytosol)
   Genes: k141_9_239

13. 3-cis-2-trans-enoyl-CoA isomerase, EC 5.3.3.8
   Octadecenoyl-CoA (n-C18:1CoA) ⇌ Trans-Octadec-2-enoyl-CoA  (cytosol)
   Genes: k141_9_239

14. 3-hydroxyacyl-CoA dehydratase (3-hydroxyoctadecanoyl-CoA), EC 4.2.1.134, 4.2.1.17
   (S)-3-Hydroxyoctadecanoyl-CoA ⇌ H2O + Trans-Octadec-2-enoyl-CoA  (cytosol)
   Genes: k141_9_239

15. 3-hydroxyacyl-CoA dehydrogenase (3-hydroxyacyl-CoA dehydrogenase (3-oxovaleryl-CoA))
   3-Ocopentanoyl-CoA + H+ + NADH ⇌ 3-Hydroxypentoyl-CoA + NAD+  (cytosol)
   Genes: k141_9_239

16. 3-hydroxyacyl-CoA dehydratase (3-hydroxypentanoyl-CoA)
   3-Hydroxypentoyl-CoA ⇌ H2O + Pent-2-enoyl-CoA  (cytosol)
   Genes: k141_9_239

17. 3-hydroxyacyl-CoA dehydratase (3-hydroxybutanoyl-CoA), EC 4.2.1.150, 4.2.1.17, 4.2.1.55
   (S)-3-Hydroxybutanoyl-CoA ⇌ Crotonoyl-CoA + H2O  (cytosol)
   Genes: k141_9_239

18. 3-hydroxyacyl-CoA dehydratase (3-hydroxyhexanoyl-CoA), EC 4.2.1.17, 4.2.1.74
   (S)-3-Hydroxyhexanoyl-CoA ⇌ H2O + Trans-Hex-2-enoyl-CoA  (cytosol)
   Genes: k141_9_239

19. 3-hydroxyacyl-CoA dehydratase (3-hydroxydecanoyl-CoA), EC 4.2.1.17, 4.2.1.74
   (S)-3-Hydroxydecanoyl-CoA ⇌ Trans-Dec-2-enoyl-CoA + H2O  (cytosol)
   Genes: k141_9_239

20. 3-hydroxyacyl-CoA dehydratase (3-hydroxydodecanoyl-CoA), EC 4.2.1.17, 4.2.1.74
   (S)-3-Hydroxydodecanoyl-CoA ⇌ Trans-Dodec-2-enoyl-CoA + H2O  (cytosol)
   Genes: k141_9_239

21. 3-hydroxyacyl-CoA dehydrogenase (acetoacetyl-CoA), EC 1.1.1.35
   Acetoacetyl-CoA + H+ + NADH ⇌ (S)-3-Hydroxybutanoyl-CoA + NAD+  (cytosol)
   Genes: k141_9_239

22. 3-hydroxyacyl-CoA dehydrogenase (acetoacetyl-CoA), EC 1.1.1.35
   (S)-3-Hydroxybutanoyl-CoA + NAD+ → Acetoacetyl-CoA + H+ + NADH  (cytosol)
   Genes: k141_9_239

23. 3-hydroxyacyl-CoA dehydrogenase (3-oxohexanoyl-CoA), EC 1.1.1.211, 1.1.1.35
   3-Oxohexanoyl-CoA + H+ + NADH ⇌ (S)-3-Hydroxyhexanoyl-CoA + NAD+  (cytosol)
   Genes: k141_9_239

24. 3-hydroxyacyl-CoA dehydrogenase (3-oxohexanoyl-CoA), EC 1.1.1.211, 1.1.1.35
   (S)-3-Hydroxyhexanoyl-CoA + NAD+ → 3-Oxohexanoyl-CoA + H+ + NADH  (cytosol)
   Genes: k141_9_239

25. 3-hydroxyacyl-CoA dehydrogenase (3-oxodecanoyl-CoA), EC 1.1.1.211, 1.1.1.35
   3-Oxodecanoyl-CoA + H+ + NADH ⇌ (S)-3-Hydroxydecanoyl-CoA + NAD+  (cytosol)
   Genes: k141_9_239

26. 3-hydroxyacyl-CoA dehydrogenase (3-oxodecanoyl-CoA), EC 1.1.1.211, 1.1.1.35
   (S)-3-Hydroxydecanoyl-CoA + NAD+ → 3-Oxodecanoyl-CoA + H+ + NADH  (cytosol)
   Genes: k141_9_239

27. 3-hydroxyacyl-CoA dehydrogenase (3-oxododecanoyl-CoA), EC 1.1.1.211, 1.1.1.35
   3-Oxododecanoyl-CoA + H+ + NADH ⇌ (S)-3-Hydroxydodecanoyl-CoA + NAD+  (cytosol)
   Genes: k141_9_239

28. 3-hydroxyacyl-CoA dehydrogenase (3-oxododecanoyl-CoA), EC 1.1.1.211, 1.1.1.35
   (S)-3-Hydroxydodecanoyl-CoA + NAD+ → 3-Oxododecanoyl-CoA + H+ + NADH  (cytosol)
   Genes: k141_9_239

29. 3-hydroxyacyl-CoA dehydrogenase (3-oxotetradecanoyl-CoA), EC 1.1.1.211, 1.1.1.35
   3-Oxotetradecanoyl-CoA + H+ + NADH ⇌ (S)-3-Hydroxytetradecanoyl-CoA + NAD+  (cytosol)
   Genes: k141_9_239

30. 3-hydroxyacyl-CoA dehydrogenase (3-oxotetradecanoyl-CoA), EC 1.1.1.211, 1.1.1.35
   (S)-3-Hydroxytetradecanoyl-CoA + NAD+ → 3-Oxotetradecanoyl-CoA + H+ + NADH  (cytosol)
   Genes: k141_9_239

31. 3-hydroxyacyl-CoA dehydrogenase (3-oxohexadecanoyl-CoA), EC 1.1.1.211, 1.1.1.35
   3-Oxohexadecanoyl-CoA + H+ + NADH ⇌ (S)-3-Hydroxyhexadecanoyl-CoA + NAD+  (cytosol)
   Genes: k141_9_239

32. 3-hydroxyacyl-CoA dehydrogenase (3-oxohexadecanoyl-CoA), EC 1.1.1.211, 1.1.1.35
   (S)-3-Hydroxyhexadecanoyl-CoA + NAD+ → 3-Oxohexadecanoyl-CoA + H+ + NADH  (cytosol)
   Genes: k141_9_239

33. 3-hydroxyacyl-CoA dehydrogenase (3-oxooctadecanoyl-CoA), peroxisomal, EC 1.1.1.35
   3-Oxooctadecanoyl-CoA + H+ + NADH ⇌ (S)-3-Hydroxyoctadecanoyl-CoA + NAD+  (cytosol)
   Genes: k141_9_239

34. 3-hydroxyacyl-CoA dehydrogenase (3-oxooctadecanoyl-CoA), EC 1.1.1.35
   (S)-3-Hydroxyoctadecanoyl-CoA + NAD+ → 3-Oxooctadecanoyl-CoA + H+ + NADH  (cytosol)
   Genes: k141_9_239

Subsystem: Membrane Lipid Metabolism